One subsystem of Path2Models BMID000000142839, a genome-scale metabolic model of Bacillus amyloliquefaciens Y2: 2 reactions and 3 genes.
The model assigns no subsystems; reactions are grouped by the KEGG pathway of their KEGG reaction, so a group may be only a fragment of its pathway. Arrows are two-way because the pipeline did not curate directions.

reaction | equation | compartment | EC | gene rule | PMID
1-hydroxymethylnaphthalene:NAD+ oxidoreductase | H(+) + NADH(2-) + 1-naphthaldehyde <=> (1-naphthyl)methanol + NAD(+) | intracellular | 1.1.1.1 | MUS_0317 or MUS_0554 or MUS_2081 | -
(2-naphthyl)methanol:NAD+ oxidoreductase | H(+) + NADH(2-) + 2-naphthaldehyde <=> (2-naphthyl)methanol + NAD(+) | intracellular | 1.1.1.1, 1.1.1.90 | MUS_0317 or MUS_0554 or MUS_2081 | -

Genes: MUS_0317, MUS_0554, MUS_2081

Subsystem: Naphthalene degradation